# Cardiolipin Biosynthesis CL(22:5(7Z,10Z,13Z,16Z,19Z)/14:0/18:1(9Z)/16:0) (SMP0673602)

Organism: Rattus norvegicus
Category: Metabolite Pathway / Metabolic
Propagated by homology from SMP0229797

## Summary
Cardiolipin (CL) is an important component of the inner mitochondrial membrane where it constitutes about 20% of the total lipid composition. It is essential for the optimal function of numerous enzymes that are involved in mitochondrial energy metabolism (Wikipedia). Cardiolipin biosynthesis occurs mainly in the mitochondria, but there also exists an alternative synthesis route for CDP-diacylglycerol that takes place in the endoplasmic reticulum. This second route may supplement this pathway. All membrane-localized enzymes are coloured dark green in the image. First, dihydroxyacetone phosphate (or glycerone phosphate) from glycolysis is used by the cytosolic enzyme glycerol-3-phosphate dehydrogenase [NAD(+)] to synthesize sn-glycerol 3-phosphate. Second, the mitochondrial outer membrane enzyme glycerol-3-phosphate acyltransferase esterifies an acyl-group to the sn-1 position of sn-glycerol 3-phosphate to form 1-acyl-sn-glycerol 3-phosphate (lysophosphatidic acid or LPA). Third, the enzyme 1-acyl-sn-glycerol-3-phosphate acyltransferase converts LPA into phosphatidic acid (PA or 1,2-diacyl-sn-glycerol 3-phosphate) by esterifying an acyl-group to the sn-2 position of the glycerol backbone. PA is then transferred to the inner mitochondrial membrane to continue cardiolipin synthesis. Fourth, magnesium-dependent phosphatidate cytidylyltransferase catalyzes the conversion of PA into CDP-diacylglycerol. Fifth, CDP-diacylglycerol--glycerol-3-phosphate 3-phosphatidyltransferase synthesizes phosphatidylglycerophosphate (PGP). Sixth, phosphatidylglycerophosphatase and protein-tyrosine phosphatase dephosphorylates PGP to form phosphatidylglycerol (PG). Last, cardiolipin synthase catalyzes the synthesis of cardiolipin by transferring a phosphatidyl group from a second CDP-diacylglycerol to PG. It requires a divalent metal cation cofactor.

## References
PMID 15057822, PMID 22673903, PMID 15489334, PMID 15632090